A KEGG organism pathway
Organism: Lysinibacillus sp. PLM2 (Prokaryotes > Bacteria > Bacilli > Lysinibacillus)
Genes are placed on KEGG's reference pathway by orthology. The organism may not use every step.

[Reaction sequence 1]
(1) D-Fructose 6-phosphate => D-Glucosamine 6-phosphate. L-Glutamine + D-Fructose 6-phosphate <=> L-Glutamate + D-Glucosamine 6-phosphate (R00768, EC 2.6.1.16). Catalysed by glutamine---fructose-6-phosphate transaminase (isomerizing): glmS (MTP04_37340).
(2) D-Glucosamine 6-phosphate => alpha-D-Glucosamine 1-phosphate. alpha-D-Glucosamine 1-phosphate <=> D-Glucosamine 6-phosphate (R02060, EC 5.4.2.10). Catalysed by phosphoglucosamine mutase: glmM (MTP04_37370).
(3) alpha-D-Glucosamine 1-phosphate => N-Acetyl-alpha-D-glucosamine 1-phosphate. Acetyl-CoA + alpha-D-Glucosamine 1-phosphate <=> CoA + N-Acetyl-alpha-D-glucosamine 1-phosphate (R05332, EC 2.3.1.157). Catalysed by bifunctional UDP-N-acetylglucosamine pyrophosphorylase / glucosamine-1-phosphate N-acetyltransferase: glmU (MTP04_00570).
(4) N-Acetyl-alpha-D-glucosamine 1-phosphate => UDP-N-acetyl-alpha-D-glucosamine. UTP + N-Acetyl-alpha-D-glucosamine 1-phosphate <=> Diphosphate + UDP-N-acetyl-alpha-D-glucosamine (R00416, EC 2.7.7.23). Catalysed by bifunctional UDP-N-acetylglucosamine pyrophosphorylase / glucosamine-1-phosphate N-acetyltransferase: glmU.
(5) UDP-N-acetyl-alpha-D-glucosamine => UDP-N-acetyl-3-(1-carboxyvinyl)-D-glucosamine. Phosphoenolpyruvate + UDP-N-acetyl-alpha-D-glucosamine <=> UDP-N-acetyl-3-(1-carboxyvinyl)-D-glucosamine + Orthophosphate (R00660, EC 2.5.1.7). Catalysed by UDP-N-acetylglucosamine 1-carboxyvinyltransferase: murA2 (MTP04_07300), murAA (MTP04_07600).
(6) UDP-N-acetyl-3-(1-carboxyvinyl)-D-glucosamine => UDP-N-acetylmuramate. UDP-N-acetylmuramate + NAD+ <=> UDP-N-acetyl-3-(1-carboxyvinyl)-D-glucosamine + NADH + H+ (R03191, EC 1.3.1.98). Catalysed by UDP-N-acetylmuramate dehydrogenase: murB (MTP04_35640). Alternatively: UDP-N-acetylmuramate + NADP+ <=> UDP-N-acetyl-3-(1-carboxyvinyl)-D-glucosamine + NADPH + H+ (R03192, EC 1.3.1.98). Catalysed by UDP-N-acetylmuramate dehydrogenase: murB.

[Reaction sequence 2]
(1) GDP-mannose => GDP-4-dehydro-6-deoxy-D-mannose. GDP-mannose <=> GDP-4-dehydro-6-deoxy-D-mannose + H2O (R00888, EC 4.2.1.47). Catalysed by GDPmannose 4,6-dehydratase: gmd_1 (MTP04_09500), gmd_2 (MTP04_09510).
(2) GDP-4-dehydro-6-deoxy-D-mannose => GDP-L-fucose. GDP-L-fucose + NADP+ <=> GDP-4-dehydro-6-deoxy-D-mannose + NADPH + H+ (R05692, EC 1.1.1.271). Catalysed by GDP-L-fucose synthase: fcl (MTP04_09530).

[Reaction sequence 3]
(1) UDP-glucose => UDP-glucuronate. UDP-glucose + H2O + 2 NAD+ <=> UDP-glucuronate + 2 NADH + 2 H+ (R00286, EC 1.1.1.22). Catalysed by UDPglucose 6-dehydrogenase: rkpK_1 (MTP04_07960), MTP04_09670, rkpK_2 (MTP04_13600).
(2) UDP-glucuronate <=> UDP-D-galacturonate (R01385, EC 5.1.3.6). Catalysed by UDP-glucuronate 4-epimerase: MTP04_07970, MTP04_13610.

[Reaction sequence 4]
(1) UDP-N-acetyl-alpha-D-glucosamine <=> UDP-N-acetyl-D-mannosamine (R00420, EC 5.1.3.14). Catalysed by UDP-N-acetylglucosamine 2-epimerase (non-hydrolysing): MTP04_07490.
(2) UDP-N-acetyl-D-mannosamine => UDP-N-acetyl-D-mannosaminouronate. UDP-N-acetyl-D-mannosamine + 2 NAD+ + H2O <=> UDP-N-acetyl-D-mannosaminouronate + 2 NADH + 2 H+ (R03317, EC 1.1.1.336). Catalysed by UDP-N-acetyl-D-mannosaminuronic acid dehydrogenase: MTP04_07820.

[Reaction sequence 5 (genes listed for only part of it)]
(1) D-Fructose 6-phosphate <=> D-Mannose 6-phosphate. D-Mannose 6-phosphate <=> D-Fructose 6-phosphate (R00772, EC 5.3.1.8). Catalysed by mannose-1-phosphate guanylyltransferase / mannose-6-phosphate isomerase: MTP04_09520.
(2) D-Mannose 6-phosphate => D-Mannose 1-phosphate. Reaction R01818. No gene is listed for this step.
(3) D-Mannose 1-phosphate => GDP-mannose. GTP + D-Mannose 1-phosphate <=> Diphosphate + GDP-mannose (R00885, EC 2.7.7.13). Catalysed by mannose-1-phosphate guanylyltransferase / mannose-6-phosphate isomerase: MTP04_09520.
(4) GDP-mannose => GDP-4-dehydro-6-deoxy-D-mannose. Reaction R00888 (gmd_1, gmd_2), as in step 1 of reaction sequence 2.
(5) GDP-4-dehydro-6-deoxy-D-mannose => GDP-4-amino-4,6-dideoxy-alpha-D-mannose. GDP-4-amino-4,6-dideoxy-alpha-D-mannose + 2-Oxoglutarate <=> GDP-4-dehydro-6-deoxy-D-mannose + L-Glutamate (R10460, EC 2.6.1.102). Catalysed by perosamine synthetase: MTP04_20670.

[Reaction sequence 6 (genes listed for only part of it)]
(1) alpha-D-Glucose => alpha-D-Glucose 6-phosphate. Reaction R01786 or R02189. No gene is listed for this step.
(2) alpha-D-Glucose 6-phosphate => D-Glucose 1-phosphate. D-Glucose 1-phosphate <=> alpha-D-Glucose 6-phosphate (R00959, EC 5.4.2.2). Catalysed by phosphoglucomutase: MTP04_09760.
(3) D-Glucose 1-phosphate => UDP-glucose. UTP + D-Glucose 1-phosphate <=> Diphosphate + UDP-glucose (R00289, EC 2.7.7.9). Catalysed by UTP--glucose-1-phosphate uridylyltransferase: gtaB (MTP04_09740).

[Further reactions]
- UDP-N-acetyl-alpha-D-glucosamine => UDP-2-acetamido-2,6-dideoxy-beta-L-arabino-hexos-4-ulose. UDP-N-acetyl-alpha-D-glucosamine <=> UDP-2-acetamido-2,6-dideoxy-beta-L-arabino-hexos-4-ulose + H2O (R09697, EC 4.2.1.115). Catalysed by UDP-N-acetylglucosamine 4,6-dehydratase: pseB (MTP04_09440).
- UDP-N-acetyl-alpha-D-glucosamine => UDP-2-acetamido-4-dehydro-2,6-dideoxyglucose. UDP-N-acetyl-alpha-D-glucosamine <=> UDP-2-acetamido-4-dehydro-2,6-dideoxyglucose + H2O (R10266, EC 4.2.1.135). Catalysed by UDP-N-acetylglucosamine 4,6-dehydratase: MTP04_07880, MTP04_13490.
- D-glycero-beta-D-manno-Heptose 1,7-bisphosphate => D-glycero-beta-D-manno-Heptose 1-phosphate. D-glycero-beta-D-manno-Heptose 1,7-bisphosphate + H2O <=> D-glycero-beta-D-manno-Heptose 1-phosphate + Orthophosphate (R05647, EC 3.1.3.82). Catalysed by D-glycero-D-manno-heptose 1,7-bisphosphate phosphatase: MTP04_05830.
- D-glycero-alpha-D-manno-Heptose 1,7-bisphosphate => D-glycero-alpha-D-manno-Heptose 1-phosphate. D-glycero-alpha-D-manno-Heptose 1,7-bisphosphate + H2O <=> D-glycero-alpha-D-manno-Heptose 1-phosphate + Orthophosphate (R09771, EC 3.1.3.83). Catalysed by D-glycero-D-manno-heptose 1,7-bisphosphate phosphatase: MTP04_05830.
- alpha-D-Glucose 6-phosphate <=> D-Fructose 6-phosphate (R13199, EC 5.3.1.9). Catalysed by glucose-6-phosphate isomerase: pgi (MTP04_09750).
- D-Fructose => D-Fructose 6-phosphate. ATP + D-Fructose <=> ADP + D-Fructose 6-phosphate (R00760, EC 2.7.1.4). Catalysed by fructokinase: MTP04_01070, ydjE (MTP04_01260).

Name of this pathway: Biosynthesis of nucleotide sugars - Lysinibacillus sp. PLM2
KEGG pathway lyp01250
Class: Pathway map

[Modules complete in this genome]
- UDP-GlcNAc biosynthesis, prokaryotes, Fru-6P => UDP-GlcNAc (M00909)
- UDP-MurNAc biosynthesis, Fru-6P => UDP-MurNAc (M00995)
- GDP-L-Fuc biosynthesis, GDP-Man => GDP-L-Fuc (M01016)
- UDP-GlcA/GalA biosynthesis, UDP-Glc => UDP-GlcA => UDP-GalA (M00999)
- UDP-ManNAcA biosynthesis, UDP-GlcNAc => UDP-ManNAcA (M01014)
